A KEGG organism pathway
Organism: Corynebacterium sp. ATCC 6931 (Prokaryotes > Bacteria > Actinomycetota > Corynebacterium)
Derived from the reference map by orthology, which does not show that the pathway is active here.

[Reaction sequence 1]
1. D-Fructose 6-phosphate <=> D-Mannose 6-phosphate. D-Mannose 6-phosphate <=> D-Fructose 6-phosphate (R00772, EC 5.3.1.8). Catalysed by mannose-6-phosphate isomerase: manA (DR71_1594).
2. D-Mannose 6-phosphate <=> D-Mannose 1-phosphate (R01818, EC 5.4.2.8). Catalysed by phosphomannomutase: DR71_1161, DR71_1591.
3. D-Mannose 1-phosphate => GDP-mannose. GTP + D-Mannose 1-phosphate <=> Diphosphate + GDP-mannose (R00885, EC 2.7.7.13). Catalysed by mannose-1-phosphate guanylyltransferase: DR71_1587.

[Further reactions]
* D-Fructose 6-phosphate => D-Fructose 1,6-bisphosphate. ATP + D-Fructose 6-phosphate <=> ADP + D-Fructose 1,6-bisphosphate (R00756, EC 2.7.1.11). Catalysed by ATP-dependent phosphofructokinase / diphosphate-dependent phosphofructokinase: pfkA (DR71_1908).
* D-Fructose 1,6-bisphosphate => D-Fructose 6-phosphate. D-Fructose 1,6-bisphosphate + H2O <=> D-Fructose 6-phosphate + Orthophosphate (R00762, EC 3.1.3.11). Catalysed by fructose-1,6-bisphosphatase II: glpX (DR71_489).
* D-Fructose 6-phosphate <=> D-Fructose 1,6-bisphosphate. Diphosphate + D-Fructose 6-phosphate <=> Orthophosphate + D-Fructose 1,6-bisphosphate (R00764, EC 2.7.1.90). Catalysed by ATP-dependent phosphofructokinase / diphosphate-dependent phosphofructokinase: pfkA.
* D-Fructose 1,6-bisphosphate <=> D-Glyceraldehyde 3-phosphate. D-Fructose 1,6-bisphosphate <=> Glycerone phosphate + D-Glyceraldehyde 3-phosphate (R01068, EC 4.1.2.13). Catalysed by fructose-bisphosphate aldolase, class I: fda (DR71_876).
* D-Glyceraldehyde 3-phosphate <=> Glycerone phosphate (R01015, EC 5.3.1.1). Catalysed by triosephosphate isomerase (TIM): tpiA (DR71_2193).
* D-Fructose 1-phosphate <=> Glycerone phosphate + D-Glyceraldehyde (R02568, EC 4.1.2.13). Catalysed by fructose-bisphosphate aldolase, class I: fda.
* D-Fructose 1-phosphate => D-Fructose 1,6-bisphosphate. ATP + D-Fructose 1-phosphate <=> ADP + D-Fructose 1,6-bisphosphate (R13203, EC 2.7.1.56). Catalysed by 1-phosphofructokinase: DR71_2074.
* D-Fructose => D-Fructose 1-phosphate. Protein N(pi)-phospho-L-histidine + D-Fructose <=> Protein histidine + D-Fructose 1-phosphate (R03232, EC 2.7.1.202). Catalysed by fructose PTS system EIIBC or EIIC component: DR71_2073.
* D-Allose 6-phosphate <=> D-Allulose 6-phosphate (R09030, EC 5.3.1.6). Catalysed by ribose 5-phosphate isomerase B: rpiB (DR71_1701).

This pathway is Fructose and mannose metabolism - Corynebacterium sp. ATCC 6931.
KEGG pathway coa00051
Class: Metabolism > Carbohydrate metabolism

[Modules complete in this genome]
* GDP-Man biosynthesis, Fru-6P => GDP-Man (M01000)
